incomplete reductive TCA cycle in Phocaeicola dorei DSM 17855
Subsystem of Generated by homology with MetaCyc database (JunGeng/Microbiota-D3), a genome-scale metabolic model of Phocaeicola dorei DSM 17855. It holds 5 reactions and 11 genes.

reaction | equation | compartment | EC | gene rule | PMID
fumarase;fumarate hydratase;fumarase C;fumarase A;fumarase B | (S)-malate <=> fumarate + H2O | system | 4.2.1.2 | GKD17_RS02900 | -
2-oxoglutarate synthase;2-oxoglutarate:acceptor oxidoreductase;2-oxoglutarate:ferredoxin oxidoreductase | 2-oxoglutarate + CoA + 2 Oxidized-ferredoxins <=> CO2 + H+ + 2 Reduced-ferredoxins + succinyl-CoA | system | 1.2.7.3 | GKD17_RS21395 or GKD17_RS21400 or GKD17_RS04945 or GKD17_RS04955 | -
pyruvate synthase;pyruvate:ferredoxin oxidoreductase;pyruvate ferredoxin oxidoreductase;pyruvate-ferredoxin oxidoreductase | CoA + 2 Oxidized-ferredoxins + pyruvate <=> acetyl-CoA + CO2 + H+ + 2 Reduced-ferredoxins | system | 1.2.7.1 | nifJ | -
pyruvate carboxylase | ATP + hydrogencarbonate + pyruvate => ADP + oxaloacetate + H+ + phosphate | system | 6.4.1.1 | GKD17_RS11835 or GKD17_RS03555 or WP_007839302.1 | -
malate dehydrogenase;malate dehydrogenase (NAD-linked);malate dehydrogenase (NAD) | (S)-malate + NAD+ <=> NADH + oxaloacetate + H+ | system | 1.1.1.37 | mdh or GKD17_RS18485 | -

Genes: GKD17_RS02900, GKD17_RS21395, GKD17_RS21400, GKD17_RS04945, GKD17_RS04955, nifJ, GKD17_RS11835, GKD17_RS03555, WP_007839302.1, mdh, GKD17_RS18485